Bacterial secretion system - Borreliella burgdorferi N40
KEGG pathway bbn03070
Organism: Borreliella burgdorferi N40 (Prokaryotes > Bacteria > Spirochaetota > Borreliella)
The steps and any description are KEGG's general ones. This genome's genes are matched to them by orthology.
Class: Environmental Information Processing > Membrane transport

Gram-negative bacteria secrete a wide range of proteins whose functions include biogenesis of organelles, such as pilli and flagella, nutrient acquisition, virulence, and efflux of drugs and other toxins. Six distinct secretion systems have been shown to mediate protein export through the inner and outer membranes of Gram-negative bacteria. These pathways are highly conserved throughout the Gram-negative bacterial species. In Gram-positive bacteria, secreted proteins are commonly translocated across the single membrane by the Sec pathway or the two-arginine (Tat) pathway.

Genes:
- secD (BbuN40_0652): protein-export membrane protein SecD [K03072]
- secF (BbuN40_0653): protein-export membrane protein SecF [K03074]
- secE (BbuN40_0395): preprotein translocase, SecE subunit [K03073]
- BbuN40_0054: probable protein-export membrane protein SecG [K03075]
- BbuN40_0498: preprotein translocase, SecY subunit [K03076]
- yajC (BbuN40_0651): preprotein translocase, YajC subunit [K03210]
- BbuN40_0442: inner membrane protein OxaA [K03217]
- secA (BbuN40_0154): preprotein translocase, SecA subunit [K03070; EC 7.4.2.8]
- ftsY (BbuN40_0076): signal recognition particle-docking protein FtsY [K03110]
- ffh (BbuN40_0694): signal recognition particle protein [K03106; EC 3.6.5.4]
